A KEGG organism pathway
Organism: Rhodococcus sp. BH4 (Prokaryotes > Bacteria > Actinomycetota > Rhodococcus)
Projected from a reference pathway through KEGG orthologs, so not all of it need apply to this organism.
Only part of this genome's gene assignments is listed here.

Interactions and regulation (reference wiring, genes placed by orthology)
Key: -> activation, -| inhibition, => induced expression, =| repressed expression, --- binding, -+- dissociation, ..> indirect effect, -/- lost interaction, ... state change.
A0W34_04770 [penP] -| beta-Lactam antibiotics

Genes
A0W34_04770: serine hydrolase [K17836; EC 3.5.2.6]

The pathway described above: beta-Lactam resistance - Rhodococcus sp. BH4
KEGG pathway rhbh01501
Class: Human Diseases > Drug resistance: antimicrobial

Modules complete in this genome
beta-Lactam resistance, Bla system (M00627)
